# Ubiquinone and other terpenoid-quinone biosynthesis - Staphylococcus aureus 04-02981 (MRSA)
KEGG pathway suy00130
Organism: Staphylococcus aureus 04-02981 (MRSA) (Prokaryotes > Bacteria > Bacilli > Staphylococcus)
Projected from a reference pathway through KEGG orthologs, so not all of it need apply to this organism.
Class: Metabolism > Metabolism of cofactors and vitamins

Menaquinone biosynthesis, chorismate (+ polyprenyl-PP) => menaquinol (module M00116, complete in this genome)
(1) Chorismate <=> Isochorismate (R01717, EC 5.4.4.2). Catalysed by menaquinone-specific isochorismate synthase: SA2981_0997.
(2) Isochorismate => 2-Succinyl-5-enolpyruvyl-6-hydroxy-3-cyclohexene-1-carboxylate. Isochorismate + 2-Oxoglutarate <=> 2-Succinyl-5-enolpyruvyl-6-hydroxy-3-cyclohexene-1-carboxylate + CO2 (R08165, EC 2.2.1.9). Catalysed by 2-succinyl-5-enolpyruvyl-6-hydroxy-3-cyclohexene-1-carboxylate synthase: menD (SA2981_0998).
(3) 2-Succinyl-5-enolpyruvyl-6-hydroxy-3-cyclohexene-1-carboxylate => (1R,6R)-6-Hydroxy-2-succinylcyclohexa-2,4-diene-1-carboxylate. 2-Succinyl-5-enolpyruvyl-6-hydroxy-3-cyclohexene-1-carboxylate <=> (1R,6R)-6-Hydroxy-2-succinylcyclohexa-2,4-diene-1-carboxylate + Pyruvate (R08166, EC 4.2.99.20). Catalysed by 2-succinyl-6-hydroxy-2,4-cyclohexadiene-1-carboxylate synthase: SA2981_0999.
(4) (1R,6R)-6-Hydroxy-2-succinylcyclohexa-2,4-diene-1-carboxylate => 2-Succinylbenzoate. 2-Succinylbenzoate + H2O <=> (1R,6R)-6-Hydroxy-2-succinylcyclohexa-2,4-diene-1-carboxylate (R04031, EC 4.2.1.113). Catalysed by o-succinylbenzoate synthase: menC (SA2981_1751).
(5) 2-Succinylbenzoate => 2-Succinylbenzoyl-CoA. ATP + 2-Succinylbenzoate + CoA <=> AMP + Diphosphate + 2-Succinylbenzoyl-CoA (R04030, EC 6.2.1.26). Catalysed by o-succinylbenzoate---CoA ligase: menE (SA2981_1752).
(6) 2-Succinylbenzoyl-CoA <=> 1,4-Dihydroxy-2-naphthoyl-CoA. 2-Succinylbenzoyl-CoA <=> 1,4-Dihydroxy-2-naphthoyl-CoA + H2O (R07263, EC 4.1.3.36). Catalysed by naphthoate synthase: menB (SA2981_1000).
(7) 1,4-Dihydroxy-2-naphthoyl-CoA => 1,4-Dihydroxy-2-naphthoate. 1,4-Dihydroxy-2-naphthoyl-CoA + H2O <=> 1,4-Dihydroxy-2-naphthoate + CoA (R07262, EC 3.1.2.28). Catalysed by 1,4-dihydroxy-2-naphthoyl-CoA hydrolase: SA2981_0899.
(8) 1,4-Dihydroxy-2-naphthoate + all-trans-Polyprenyl diphosphate => Demethylmenaquinol. all-trans-Polyprenyl diphosphate + 1,4-Dihydroxy-2-naphthoate <=> Demethylmenaquinol + Diphosphate + CO2 (R10757, EC 2.5.1.74). Catalysed by 1,4-dihydroxy-2-naphthoate polyprenyltransferase: SA2981_0996.
(9) Demethylmenaquinol => Menaquinol. Demethylmenaquinol + S-Adenosyl-L-methionine <=> Menaquinol + S-Adenosyl-L-homocysteine (R09736, EC 2.1.1.163). Catalysed by demethylmenaquinone methyltransferase / 2-methoxy-6-polyprenyl-1,4-benzoquinol methylase: ubiF (SA2981_1427).

Further reactions
2-Methoxy-6-all-trans-polyprenyl-1,4-benzoquinol => 5-Methoxy-2-methyl-3-(all-trans-polyprenyl)benzene-1,4-diol. S-Adenosyl-L-methionine + 2-Methoxy-6-all-trans-polyprenyl-1,4-benzoquinol <=> S-Adenosyl-L-homocysteine + 5-Methoxy-2-methyl-3-(all-trans-polyprenyl)benzene-1,4-diol (R09737, EC 2.1.1.201). Catalysed by demethylmenaquinone methyltransferase / 2-methoxy-6-polyprenyl-1,4-benzoquinol methylase: ubiF.
2-Polyprenyl-6-methoxy-1,4-benzoquinone + S-Adenosyl-L-methionine <=> 2-Polyprenyl-3-methyl-6-methoxy-1,4-benzoquinone + S-Adenosyl-L-homocysteine (R08774). Catalysed by demethylmenaquinone methyltransferase / 2-methoxy-6-polyprenyl-1,4-benzoquinol methylase: ubiF.

Modules complete in this genome
Menaquinone biosynthesis, chorismate (+ polyprenyl-PP) => menaquinol (M00116)
